# Selenocompound metabolism - Aggregatibacter actinomycetemcomitans ANH9381
KEGG pathway aao00450
Organism: Aggregatibacter actinomycetemcomitans ANH9381 (Prokaryotes > Bacteria > other Gammaproteobacteria > Aggregatibacter)
Projected from a reference pathway through KEGG orthologs, so not all of it need apply to this organism.
Only part of this genome's gene assignments is listed here.
Class: Metabolism > Metabolism of other amino acids

Reactions:
- Hydrogen selenide => Selenophosphoric acid. ATP + Hydrogen selenide + H2O <=> AMP + Selenophosphoric acid + Orthophosphate (R03595, EC 2.7.9.3). Catalysed by selenide, water dikinase: ANH9381_1552.
- L-Seryl-tRNA(Sec) + Selenophosphoric acid => L-Selenocysteinyl-tRNA(Sec). L-Seryl-tRNA(Sec) + Selenophosphoric acid <=> L-Selenocysteinyl-tRNA(Sec) + Orthophosphate (R08219, EC 2.9.1.1). Catalysed by L-seryl-tRNA(Ser) seleniumtransferase: ANH9381_1069.
- L-Selenocysteine => L-Selenocystathionine. O-Phosphorylhomoserine + L-Selenocysteine <=> L-Selenocystathionine + Orthophosphate (R04944, EC 2.5.1.48). Catalysed by cystathionine gamma-synthase: ANH9381_0076.
- L-Selenocystathionine => Selenohomocysteine. L-Selenocystathionine + H2O <=> Selenohomocysteine + Ammonia + Pyruvate (R04941, EC 4.4.1.13). Catalysed by cysteine-S-conjugate beta-lyase: ANH9381_1241; cysteine-S-conjugate beta-lyase: ANH9381_0663.
- Selenohomocysteine => L-Selenomethionine. Selenohomocysteine + 5-Methyltetrahydropteroyltri-L-glutamate <=> L-Selenomethionine + Tetrahydropteroyltri-L-glutamate (R09365, EC 2.1.1.14). Catalysed by 5-methyltetrahydropteroyltriglutamate--homocysteine methyltransferase: ANH9381_2006.
- L-Selenomethionine => Selenomethionyl-tRNA(Met). ATP + L-Selenomethionine + tRNA(Met) <=> AMP + Diphosphate + Selenomethionyl-tRNA(Met) (R04773, EC 6.1.1.10). Catalysed by methionyl-tRNA synthetase: ANH9381_1193.
- L-Selenocysteine => L-Selenocystathionine. O-Succinyl-L-homoserine + L-Selenocysteine <=> L-Selenocystathionine + Succinate (R04946, EC 2.5.1.48). Catalysed by cystathionine gamma-synthase: ANH9381_0076.
- Selenite => Hydrogen selenide. Hydrogen selenide + 3 NADP+ + 3 H2O <=> Selenite + 3 NADPH + 5 H+ (R03596, EC 1.8.1.9). Catalysed by thioredoxin reductase (NADPH): ANH9381_2057.
- Methylselenic acid => Methaneselenol. 2 NADPH + 2 H+ + Methylselenic acid <=> 2 NADP+ + 2 H2O + Methaneselenol (R09372, EC 1.8.1.9). Catalysed by thioredoxin reductase (NADPH): ANH9381_2057.
